One subsystem of AGORA2 Helicobacter pylori Hp P 16, a genome-scale metabolic model of Helicobacter pylori Hp P 16, version 2.01: 7 reactions and 6 genes.
Reactions are grouped by the subsystem they have in other AGORA2 strains.

1. ATP:2-deoxy-5-hydroxymethylcytidine-5-diphosphate phosphotransferase
   2-Deoxy-5-hydroxymethylcytidine-5-diphosphate + ATP <=> 2-Deoxy-5-hydroxymethylcytidine-5-triphosphate + ADP  (cytoplasm)
   Genes: WP_000813740.1

2. Cytidine Deaminase, EC 3.5.4.5
   Cytidine + H2O + H+ => Ammonium + Uridine  (cytoplasm)
   Genes: AYS05_RS03335

3. Deoxycytidine Deaminase, EC 3.5.4.5
   Deoxycytidine + H2O + H+ => Deoxyuridine + Ammonium  (cytoplasm)
   Genes: AYS05_RS03335

4. DUTP Diphosphatase, EC 3.6.1.-, 3.6.1.23, 3.6.1.9
   dUTP + H2O => dUMP + H+ + Diphosphate  (cytoplasm)
   Genes: AYS05_RS04790 or WP_000694204.1

5. 5-Nucleotidase (dUMP), EC 3.1.3.5, 3.1.3.89
   dUMP + H2O => Deoxyuridine + phosphate  (cytoplasm)
   Genes: AYS05_RS02805

6. 5, 6-Dihydrouracil:NAD+ Oxidoreductase, EC 1.3.1.1
   5,6-dihydrouracil + NAD+ => H+ + NADH + uracil  (cytoplasm)
   Genes: WP_000643514.1

7. 5, 6-Dihydrothymine:NAD+ Oxidoreductase, EC 1.3.1.1
   H+ + NADH + Thymine => 5,6-dihydrothymine + NAD+  (cytoplasm)
   Genes: WP_000643514.1

Genes: WP_000813740.1, AYS05_RS03335, AYS05_RS04790, WP_000694204.1, AYS05_RS02805, WP_000643514.1

Subsystem: Pyrimidine catabolism